Pathway: Metabolic pathways - Acetobacter orientalis (part 2 of 6)
KEGG pathway aot01100
Organism: Acetobacter orientalis (Prokaryotes > Bacteria > Alphaproteobacteria > Acetobacter)
Genes are placed on KEGG's reference pathway by orthology. The organism may not use every step.

## Gluconeogenesis, oxaloacetate => fructose-6P (module M00003, complete in this genome)
(8) D-Fructose 1,6-bisphosphate <=> D-Fructose 6-phosphate. D-Fructose 1,6-bisphosphate + H2O <=> D-Fructose 6-phosphate + Orthophosphate (R00762, EC 3.1.3.11). Catalysed by fructose-1,6-bisphosphatase II / sedoheptulose-1,7-bisphosphatase: AcetOri_orf01801.

## PreQ1 biosynthesis, GTP => 7-Aminomethyl-7-deazaguanine (module M00988, complete in this genome)
(1) GTP <=> Formamidopyrimidine nucleoside triphosphate. GTP + H2O <=> Formamidopyrimidine nucleoside triphosphate (R00428, EC 3.5.4.16). Catalysed by GTP cyclohydrolase IA: AcetOri_orf01339.
(2) Formamidopyrimidine nucleoside triphosphate <=> 2,5-Diaminopyrimidine nucleoside triphosphate. Formamidopyrimidine nucleoside triphosphate + H2O <=> 2,5-Diaminopyrimidine nucleoside triphosphate + Formate (R05046, EC 3.5.4.16). Catalysed by GTP cyclohydrolase IA: AcetOri_orf01339.
(3) 2,5-Diaminopyrimidine nucleoside triphosphate <=> 2,5-Diamino-6-(5'-triphosphoryl-3',4'-trihydroxy-2'-oxopentyl)-amino-4-oxopyrimidine (R05048, EC 3.5.4.16). Catalysed by GTP cyclohydrolase IA: AcetOri_orf01339.
(4) 2,5-Diamino-6-(5'-triphosphoryl-3',4'-trihydroxy-2'-oxopentyl)-amino-4-oxopyrimidine <=> 7,8-Dihydroneopterin 3'-triphosphate. 7,8-Dihydroneopterin 3'-triphosphate + H2O <=> 2,5-Diamino-6-(5'-triphosphoryl-3',4'-trihydroxy-2'-oxopentyl)-amino-4-oxopyrimidine (R04639, EC 3.5.4.16). Catalysed by GTP cyclohydrolase IA: AcetOri_orf01339.
(5) 7,8-Dihydroneopterin 3'-triphosphate <=> 6-Carboxy-5,6,7,8-tetrahydropterin. 7,8-Dihydroneopterin 3'-triphosphate + H2O <=> 6-Carboxy-5,6,7,8-tetrahydropterin + Acetaldehyde + Triphosphate (R09959, EC 4.1.2.50). Catalysed by 6-pyruvoyltetrahydropterin/6-carboxytetrahydropterin synthase: AcetOri_orf00348.
(6) 6-Carboxy-5,6,7,8-tetrahydropterin <=> 7-Carboxy-7-carbaguanine. 6-Carboxy-5,6,7,8-tetrahydropterin <=> 7-Carboxy-7-carbaguanine + Ammonia (R10002, EC 4.3.99.3). Catalysed by 7-carboxy-7-deazaguanine synthase: AcetOri_orf00350.
(7) 7-Carboxy-7-carbaguanine <=> 7-Cyano-7-carbaguanine. 2 ATP + Ammonia + 7-Carboxy-7-carbaguanine <=> 2 AMP + 2 Diphosphate + 7-Cyano-7-carbaguanine (R09978, EC 6.3.4.20). Catalysed by 7-cyano-7-deazaguanine synthase: AcetOri_orf00349.
(8) 7-Cyano-7-carbaguanine <=> 7-Aminomethyl-7-carbaguanine. 7-Aminomethyl-7-carbaguanine + 2 NADP+ <=> 7-Cyano-7-carbaguanine + 2 NADPH + 2 H+ (R07605, EC 1.7.1.13). Catalysed by 7-cyano-7-deazaguanine reductase: AcetOri_orf03300.

## Shikimate pathway, phosphoenolpyruvate + erythrose-4P => chorismate (module M00022, complete in this genome)
(1) Phosphoenolpyruvate + D-Erythrose 4-phosphate <=> 2-Dehydro-3-deoxy-D-arabino-heptonate 7-phosphate. Phosphoenolpyruvate + D-Erythrose 4-phosphate + H2O <=> 2-Dehydro-3-deoxy-D-arabino-heptonate 7-phosphate + Orthophosphate (R01826, EC 2.5.1.54). Catalysed by 3-deoxy-7-phosphoheptulonate synthase: AcetOri_orf04659.
(2) 2-Dehydro-3-deoxy-D-arabino-heptonate 7-phosphate <=> 3-Dehydroquinate. 2-Dehydro-3-deoxy-D-arabino-heptonate 7-phosphate <=> 3-Dehydroquinate + Orthophosphate (R03083, EC 4.2.3.4). Catalysed by shikimate kinase / 3-dehydroquinate synthase: AcetOri_orf01445.
(3) 3-Dehydroquinate <=> 3-Dehydroshikimate. 3-Dehydroquinate <=> 3-Dehydroshikimate + H2O (R03084, EC 4.2.1.10). Catalysed by 3-dehydroquinate dehydratase II: AcetOri_orf02723.
(4) 3-Dehydroshikimate <=> Shikimate. Shikimate + NADP+ <=> 3-Dehydroshikimate + NADPH + H+ (R02413, EC 1.1.1.25). Catalysed by shikimate dehydrogenase: AcetOri_orf04874.
(5) Shikimate <=> Shikimate 3-phosphate. ATP + Shikimate <=> ADP + Shikimate 3-phosphate (R02412, EC 2.7.1.71). Catalysed by shikimate kinase / 3-dehydroquinate synthase: AcetOri_orf01445.
(6) Shikimate 3-phosphate <=> 5-O-(1-Carboxyvinyl)-3-phosphoshikimate. Phosphoenolpyruvate + Shikimate 3-phosphate <=> Orthophosphate + 5-O-(1-Carboxyvinyl)-3-phosphoshikimate (R03460, EC 2.5.1.19). Catalysed by 3-phosphoshikimate 1-carboxyvinyltransferase: AcetOri_orf03136.
(7) 5-O-(1-Carboxyvinyl)-3-phosphoshikimate <=> Chorismate. 5-O-(1-Carboxyvinyl)-3-phosphoshikimate <=> Chorismate + Orthophosphate (R01714, EC 4.2.3.5). Catalysed by chorismate synthase: AcetOri_orf00343.

## UDP-MurNAc biosynthesis, Fru-6P => UDP-MurNAc (module M00995, complete in this genome)
(1) D-Fructose 6-phosphate <=> D-Glucosamine 6-phosphate. L-Glutamine + D-Fructose 6-phosphate <=> L-Glutamate + D-Glucosamine 6-phosphate (R00768, EC 2.6.1.16). Catalysed by glutamine---fructose-6-phosphate transaminase (isomerizing): AcetOri_orf00990.
(2) D-Glucosamine 6-phosphate <=> alpha-D-Glucosamine 1-phosphate. alpha-D-Glucosamine 1-phosphate <=> D-Glucosamine 6-phosphate (R02060, EC 5.4.2.10). Catalysed by phosphoglucosamine mutase: AcetOri_orf02925.
(3) alpha-D-Glucosamine 1-phosphate <=> N-Acetyl-alpha-D-glucosamine 1-phosphate. Acetyl-CoA + alpha-D-Glucosamine 1-phosphate <=> CoA + N-Acetyl-alpha-D-glucosamine 1-phosphate (R05332, EC 2.3.1.157). Catalysed by bifunctional UDP-N-acetylglucosamine pyrophosphorylase / glucosamine-1-phosphate N-acetyltransferase: AcetOri_orf00988.
(4) N-Acetyl-alpha-D-glucosamine 1-phosphate <=> UDP-N-acetyl-alpha-D-glucosamine. UTP + N-Acetyl-alpha-D-glucosamine 1-phosphate <=> Diphosphate + UDP-N-acetyl-alpha-D-glucosamine (R00416, EC 2.7.7.23). Catalysed by bifunctional UDP-N-acetylglucosamine pyrophosphorylase / glucosamine-1-phosphate N-acetyltransferase: AcetOri_orf00988.
(5) UDP-N-acetyl-alpha-D-glucosamine <=> UDP-N-acetyl-3-(1-carboxyvinyl)-D-glucosamine. Phosphoenolpyruvate + UDP-N-acetyl-alpha-D-glucosamine <=> UDP-N-acetyl-3-(1-carboxyvinyl)-D-glucosamine + Orthophosphate (R00660, EC 2.5.1.7). Catalysed by UDP-N-acetylglucosamine 1-carboxyvinyltransferase: AcetOri_orf02080.
(6) UDP-N-acetyl-3-(1-carboxyvinyl)-D-glucosamine <=> UDP-N-acetylmuramate. UDP-N-acetylmuramate + NAD+ <=> UDP-N-acetyl-3-(1-carboxyvinyl)-D-glucosamine + NADH + H+ (R03191, EC 1.3.1.98). Catalysed by UDP-N-acetylmuramate dehydrogenase: AcetOri_orf04691. Alternatively: UDP-N-acetylmuramate + NADP+ <=> UDP-N-acetyl-3-(1-carboxyvinyl)-D-glucosamine + NADPH + H+ (R03192, EC 1.3.1.98). Catalysed by UDP-N-acetylmuramate dehydrogenase: AcetOri_orf04691.

## Methylcitrate cycle (module M00982, complete in this genome)
(1) Oxaloacetate + Propanoyl-CoA <=> 2-Methylcitrate. 2-Methylcitrate + CoA <=> Propanoyl-CoA + Oxaloacetate + H2O (R00931, EC 2.3.3.5). Catalysed by 2-methylcitrate synthase: AcetOri_orf00627.
(2) 2-Methylcitrate <=> 2-Methyl-trans-aconitate. Reaction R11263. No gene is listed for this step.
(3) 2-Methyl-trans-aconitate <=> (Z)-But-2-ene-1,2,3-tricarboxylate. Reaction R11264. No gene is listed for this step.
* Alternative to steps 2-3: 2-Methylcitrate <=> (Z)-But-2-ene-1,2,3-tricarboxylate. 2-Methylcitrate <=> (Z)-But-2-ene-1,2,3-tricarboxylate + H2O (R04424, EC 4.2.1.79). Catalysed by 2-methylcitrate dehydratase: AcetOri_orf00629.
(4) (Z)-But-2-ene-1,2,3-tricarboxylate <=> (2S,3R)-3-Hydroxybutane-1,2,3-tricarboxylate. (2S,3R)-3-Hydroxybutane-1,2,3-tricarboxylate <=> (Z)-But-2-ene-1,2,3-tricarboxylate + H2O (R04425, EC 4.2.1.99). Catalysed by aconitate hydratase A / 2-methylisocitrate dehydratase: AcetOri_orf02704.
(5) (2S,3R)-3-Hydroxybutane-1,2,3-tricarboxylate <=> Succinate. (2S,3R)-3-Hydroxybutane-1,2,3-tricarboxylate <=> Pyruvate + Succinate (R00409, EC 4.1.3.30). Catalysed by methylisocitrate lyase: AcetOri_orf00625.
(6) Succinate <=> Fumarate. Reaction R02164 (AcetOri_orf03078, AcetOri_orf03079, AcetOri_orf03075, AcetOri_orf03076), as in step 8 of module M00009.
(7) Fumarate <=> (S)-Malate. Reaction R01082 (AcetOri_orf02668, AcetOri_orf00108), as in step 9 of module M00009.
(8) (S)-Malate <=> Oxaloacetate. Reaction R00361 (AcetOri_orf00347), as in step 10 of module M00009.

## Tryptophan biosynthesis, chorismate => tryptophan (module M00023, complete in this genome)
(1) Chorismate <=> Anthranilate. Chorismate + Ammonia <=> Anthranilate + Pyruvate + H2O (R00985, EC 4.1.3.27). Catalysed by anthranilate synthase component I: AcetOri_orf00458; anthranilate synthase component II: AcetOri_orf00455. Alternatively: Chorismate + L-Glutamine <=> Anthranilate + Pyruvate + L-Glutamate (R00986, EC 4.1.3.27). Catalysed by anthranilate synthase component I: AcetOri_orf00458; anthranilate synthase component II: AcetOri_orf00455.
(2) Anthranilate <=> N-(5-Phospho-D-ribosyl)anthranilate. N-(5-Phospho-D-ribosyl)anthranilate + Diphosphate <=> Anthranilate + 5-Phospho-alpha-D-ribose 1-diphosphate (R01073, EC 2.4.2.18). Catalysed by anthranilate phosphoribosyltransferase: AcetOri_orf00454.
(3) N-(5-Phospho-D-ribosyl)anthranilate <=> 1-(2-Carboxyphenylamino)-1-deoxy-D-ribulose 5-phosphate (R03509, EC 5.3.1.24). Catalysed by phosphoribosylanthranilate isomerase: AcetOri_orf04093.
(4) 1-(2-Carboxyphenylamino)-1-deoxy-D-ribulose 5-phosphate <=> Indoleglycerol phosphate. 1-(2-Carboxyphenylamino)-1-deoxy-D-ribulose 5-phosphate <=> Indoleglycerol phosphate + CO2 + H2O (R03508, EC 4.1.1.48). Catalysed by indole-3-glycerol phosphate synthase: AcetOri_orf00452.
(5) Indoleglycerol phosphate <=> L-Tryptophan. L-Serine + Indoleglycerol phosphate <=> L-Tryptophan + D-Glyceraldehyde 3-phosphate + H2O (R02722, EC 4.2.1.20). Catalysed by tryptophan synthase alpha chain: AcetOri_orf03404; tryptophan synthase beta chain: AcetOri_orf03402.

## Ornithine biosynthesis, glutamate => ornithine (module M00028, complete in this genome)
(1) L-Glutamate <=> N-Acetyl-L-glutamate. Acetyl-CoA + L-Glutamate <=> CoA + N-Acetyl-L-glutamate (R00259, EC 2.3.1.1). Catalysed by glutamate N-acetyltransferase / amino-acid N-acetyltransferase: AcetOri_orf02956.
(2) N-Acetyl-L-glutamate <=> N-Acetyl-L-glutamate 5-phosphate. ATP + N-Acetyl-L-glutamate <=> ADP + N-Acetyl-L-glutamate 5-phosphate (R02649, EC 2.7.2.8). Catalysed by acetylglutamate kinase: AcetOri_orf01712.
(3) N-Acetyl-L-glutamate 5-phosphate <=> N-Acetyl-L-glutamate 5-semialdehyde. N-Acetyl-L-glutamate 5-semialdehyde + Orthophosphate + NADP+ <=> N-Acetyl-L-glutamate 5-phosphate + NADPH + H+ (R03443, EC 1.2.1.38). Catalysed by N-acetyl-gamma-glutamyl-phosphate reductase: AcetOri_orf03592.
(4) N-Acetyl-L-glutamate 5-semialdehyde <=> N-Acetylornithine. N-Acetylornithine + 2-Oxoglutarate <=> N-Acetyl-L-glutamate 5-semialdehyde + L-Glutamate (R02283, EC 2.6.1.11). Catalysed by acetylornithine/N-succinyldiaminopimelate aminotransferase: AcetOri_orf01588.
(5) N-Acetylornithine <=> L-Ornithine. N-Acetylornithine + H2O <=> Acetate + L-Ornithine (R00669, EC 3.5.1.16). Catalysed by acetylornithine deacetylase: AcetOri_orf02485. Alternatively: N-Acetylornithine + L-Glutamate <=> L-Ornithine + N-Acetyl-L-glutamate (R02282, EC 2.3.1.35). Catalysed by glutamate N-acetyltransferase / amino-acid N-acetyltransferase: AcetOri_orf02956.

## Threonine biosynthesis, aspartate => homoserine => threonine (module M00018, complete in this genome)
(1) L-Aspartate <=> 4-Phospho-L-aspartate. Reaction R00480 (AcetOri_orf00300), as in step 1 of module M00016.
(2) 4-Phospho-L-aspartate <=> L-Aspartate 4-semialdehyde. Reaction R02291 (AcetOri_orf03074), as in step 2 of module M00016.
(3) L-Aspartate 4-semialdehyde <=> L-Homoserine. L-Homoserine + NAD+ <=> L-Aspartate 4-semialdehyde + NADH + H+ (R01773, EC 1.1.1.3). Catalysed by homoserine dehydrogenase: AcetOri_orf01799. Alternatively: L-Homoserine + NADP+ <=> L-Aspartate 4-semialdehyde + NADPH + H+ (R01775, EC 1.1.1.3). Catalysed by homoserine dehydrogenase: AcetOri_orf01799.
(4) L-Homoserine <=> O-Phospho-L-homoserine. ATP + L-Homoserine <=> ADP + O-Phospho-L-homoserine (R01771, EC 2.7.1.39). Catalysed by homoserine kinase type II: AcetOri_orf04508.
(5) O-Phospho-L-homoserine <=> L-Threonine. O-Phospho-L-homoserine + H2O <=> L-Threonine + Orthophosphate (R01466, EC 4.2.3.1). Catalysed by threonine synthase: AcetOri_orf01085.

## Pyrimidine deoxyribonucleotide biosynthesis, UDP => dTTP (module M00938, complete in this genome)
(1) UDP <=> dUDP. Reaction R02018 (AcetOri_orf00172, AcetOri_orf00173, AcetOri_orf00174), as in step 7 of module M00053.
(2) dUDP <=> dUTP. Reaction R02331 (AcetOri_orf04539), as in step 8 of module M00053.
(3) dUTP <=> dUMP. dUTP + H2O <=> dUMP + Diphosphate (R02100, EC 3.6.1.23). Catalysed by dUTP diphosphatase: AcetOri_orf00481.
(4) dUMP <=> dTMP. 5,10-Methylenetetrahydrofolate + dUMP + NADPH + H+ <=> Tetrahydrofolate + dTMP + NADP+ (R06613, EC 2.1.1.148). Catalysed by thymidylate synthase (FAD): AcetOri_orf02661.
(5) dTMP <=> dTDP. ATP + dTMP <=> ADP + dTDP (R02094, EC 2.7.4.9). Catalysed by dTMP kinase: AcetOri_orf00331.
(6) dTDP <=> dTTP. ATP + dTDP <=> ADP + dTTP (R02093, EC 2.7.4.6). Catalysed by nucleoside-diphosphate kinase: AcetOri_orf04539.

## Guanine ribonucleotide biosynthesis, IMP => GDP,GTP (module M00050, complete in this genome)
(1) IMP <=> Xanthosine 5'-phosphate. IMP + NAD+ + H2O <=> Xanthosine 5'-phosphate + NADH + H+ (R01130, EC 1.1.1.205). Catalysed by IMP dehydrogenase: AcetOri_orf00802.
(2) Xanthosine 5'-phosphate <=> GMP. ATP + Xanthosine 5'-phosphate + Ammonia <=> AMP + Diphosphate + GMP (R01230, EC 6.3.5.2). Catalysed by GMP synthase (glutamine-hydrolysing): AcetOri_orf02190. Alternatively: ATP + Xanthosine 5'-phosphate + L-Glutamine + H2O <=> AMP + Diphosphate + GMP + L-Glutamate (R01231, EC 6.3.5.2). Catalysed by GMP synthase (glutamine-hydrolysing): AcetOri_orf02190.
(3) GMP <=> GDP. ATP + GMP <=> ADP + GDP (R00332, EC 2.7.4.8). Catalysed by guanylate kinase: AcetOri_orf01670.
(4) GDP <=> GTP. ATP + GDP <=> ADP + GTP (R00330, EC 2.7.4.6). Catalysed by nucleoside-diphosphate kinase: AcetOri_orf04539.

## Pyrimidine ribonucleotide biosynthesis, UMP => UDP/UTP,CDP/CTP (module M00052, complete in this genome)
(1) UMP <=> UDP. ATP + UMP <=> ADP + UDP (R00158, EC 2.7.4.22). Catalysed by uridylate kinase: AcetOri_orf01741.
(2) UDP <=> UTP. ATP + UDP <=> ADP + UTP (R00156, EC 2.7.4.6). Catalysed by nucleoside-diphosphate kinase: AcetOri_orf04539.
(3) UTP <=> CTP. ATP + UTP + Ammonia <=> ADP + Orthophosphate + CTP (R00571, EC 6.3.4.2). Catalysed by CTP synthase: AcetOri_orf00464. Alternatively: ATP + UTP + L-Glutamine + H2O <=> ADP + Orthophosphate + CTP + L-Glutamate (R00573, EC 6.3.4.2). Catalysed by CTP synthase: AcetOri_orf00464.
(4) CTP <=> CDP. ATP + CDP <=> ADP + CTP (R00570, EC 2.7.4.6). Catalysed by nucleoside-diphosphate kinase: AcetOri_orf04539.

## Pentose phosphate pathway, oxidative phase, glucose-6P => ribulose-5P (module M00006, complete in this genome)
(1) beta-D-Glucose 6-phosphate <=> D-Glucono-1,5-lactone 6-phosphate. beta-D-Glucose 6-phosphate + NADP+ <=> D-Glucono-1,5-lactone 6-phosphate + NADPH + H+ (R02736, EC 1.1.1.363, 1.1.1.49). Catalysed by glucose-6-phosphate 1-dehydrogenase: AcetOri_orf04714. Alternatively: beta-D-Glucose 6-phosphate + NAD+ <=> D-Glucono-1,5-lactone 6-phosphate + NADH + H+ (R10907, EC 1.1.1.363). Catalysed by glucose-6-phosphate 1-dehydrogenase: AcetOri_orf04714.
(2) D-Glucono-1,5-lactone 6-phosphate <=> 6-Phospho-D-gluconate. D-Glucono-1,5-lactone 6-phosphate + H2O <=> 6-Phospho-D-gluconate (R02035, EC 3.1.1.31). Catalysed by 6-phosphogluconolactonase: AcetOri_orf01944; 6-phosphogluconolactonase: AcetOri_orf00298.
(3) 6-Phospho-D-gluconate <=> D-Ribulose 5-phosphate. 6-Phospho-D-gluconate + NADP+ <=> D-Ribulose 5-phosphate + CO2 + NADPH + H+ (R01528, EC 1.1.1.44). Catalysed by 6-phosphogluconate dehydrogenase: AcetOri_orf01937. Alternatively: 6-Phospho-D-gluconate + NAD+ <=> D-Ribulose 5-phosphate + CO2 + NADH + H+ (R10221, EC 1.1.1.343). Catalysed by 6-phosphogluconate dehydrogenase: AcetOri_orf01937.

## Coenzyme A biosynthesis, pantothenate => CoA (module M00120, complete in this genome)
(1) Pantothenate <=> D-4'-Phosphopantothenate. ATP + Pantothenate <=> ADP + D-4'-Phosphopantothenate (R03018, EC 2.7.1.33). Catalysed by type III pantothenate kinase: AcetOri_orf01002.
(2) D-4'-Phosphopantothenate <=> (R)-4'-Phosphopantothenoyl-L-cysteine. CTP + D-4'-Phosphopantothenate + L-Cysteine <=> CMP + Diphosphate + (R)-4'-Phosphopantothenoyl-L-cysteine (R04231, EC 6.3.2.5). Catalysed by phosphopantothenoylcysteine decarboxylase / phosphopantothenate---cysteine ligase: AcetOri_orf00480.
(3) (R)-4'-Phosphopantothenoyl-L-cysteine <=> Pantetheine 4'-phosphate. (R)-4'-Phosphopantothenoyl-L-cysteine <=> Pantetheine 4'-phosphate + CO2 (R03269, EC 4.1.1.36). Catalysed by phosphopantothenoylcysteine decarboxylase / phosphopantothenate---cysteine ligase: AcetOri_orf00480.
(4) Pantetheine 4'-phosphate <=> Dephospho-CoA. ATP + Pantetheine 4'-phosphate <=> Diphosphate + Dephospho-CoA (R03035, EC 2.7.7.3). Catalysed by pantetheine-phosphate adenylyltransferase: AcetOri_orf03546.
(5) Dephospho-CoA <=> CoA. ATP + Dephospho-CoA <=> ADP + CoA (R00130, EC 2.7.1.24). Catalysed by dephospho-CoA kinase: AcetOri_orf04876.

## Biotin biosynthesis, pimeloyl-ACP/CoA => biotin (module M00123, complete in this genome)
(1) Pimeloyl-[acyl-carrier protein] <=> 8-Amino-7-oxononanoate. Pimeloyl-[acyl-carrier protein] + L-Alanine <=> 8-Amino-7-oxononanoate + Acyl-carrier protein + CO2 (R10124, EC 2.3.1.47). Catalysed by 8-amino-7-oxononanoate synthase: AcetOri_orf00229, AcetOri_orf00975.
(2) New starting compound: Pimeloyl-CoA <=> 8-Amino-7-oxononanoate. Pimeloyl-CoA + L-Alanine <=> 8-Amino-7-oxononanoate + CoA + CO2 (R03210, EC 2.3.1.47). Catalysed by 8-amino-7-oxononanoate synthase: AcetOri_orf00229, AcetOri_orf00975.
(3) 8-Amino-7-oxononanoate <=> 7,8-Diaminononanoate. S-Adenosyl-L-methionine + 8-Amino-7-oxononanoate <=> S-Adenosyl-4-methylthio-2-oxobutanoate + 7,8-Diaminononanoate (R03231, EC 2.6.1.62). Catalysed by adenosylmethionine---8-amino-7-oxononanoate aminotransferase: AcetOri_orf00227.
(4) 7,8-Diaminononanoate <=> Dethiobiotin. ATP + 7,8-Diaminononanoate + CO2 <=> ADP + Orthophosphate + Dethiobiotin (R03182, EC 6.3.3.3). Catalysed by dethiobiotin synthetase: AcetOri_orf00232.
(5) Dethiobiotin <=> Biotin. Dethiobiotin + Sulfur donor + 2 S-Adenosyl-L-methionine + 2 e- + 2 H+ <=> Biotin + 2 L-Methionine + 2 5'-Deoxyadenosine (R01078, EC 2.8.1.6). Catalysed by biotin synthase: AcetOri_orf00351.

## Molybdenum cofactor biosynthesis, GTP => molybdenum cofactor (module M00880, complete in this genome)
(1) GTP <=> (8S)-3',8-Cyclo-7,8-dihydroguanosine 5'-triphosphate. GTP + S-Adenosyl-L-methionine + Reduced acceptor <=> (8S)-3',8-Cyclo-7,8-dihydroguanosine 5'-triphosphate + 5'-Deoxyadenosine + L-Methionine + Acceptor (R09394, EC 4.1.99.22). Catalysed by GTP 3',8-cyclase: AcetOri_orf00291.
(2) (8S)-3',8-Cyclo-7,8-dihydroguanosine 5'-triphosphate <=> Precursor Z. (8S)-3',8-Cyclo-7,8-dihydroguanosine 5'-triphosphate + H2O <=> Precursor Z + Diphosphate (R11372, EC 4.6.1.17). Catalysed by cyclic pyranopterin monophosphate synthase: AcetOri_orf00451.
(3) Precursor Z <=> Molybdopterin. Precursor Z + 2 Thiocarboxy-[sulfur-carrier protein] <=> Molybdopterin + 2 Sulfur-carrier protein (R09395, EC 2.8.1.12). Catalysed by molybdopterin synthase catalytic subunit: AcetOri_orf00226.
(4) Molybdopterin <=> Adenylated molybdopterin. ATP + Molybdopterin <=> Diphosphate + Adenylated molybdopterin (R09726, EC 2.7.7.75). Catalysed by molybdopterin adenylyltransferase: AcetOri_orf01343.
(5) Adenylated molybdopterin <=> Molybdoenzyme molybdenum cofactor. Adenylated molybdopterin + Molybdate <=> Molybdoenzyme molybdenum cofactor + AMP + H2O (R09735, EC 2.10.1.1). Catalysed by molybdopterin molybdotransferase: AcetOri_orf00244, AcetOri_orf00675.

## Pyrimidine degradation, uracil => beta-alanine, thymine => 3-aminoisobutanoate (module M00046, complete in this genome)
(1) Uracil <=> 5,6-Dihydrouracil. Reaction R00978 or R00977. No gene is listed for this step.
(2) 5,6-Dihydrouracil <=> 3-Ureidopropionate. 5,6-Dihydrouracil + H2O <=> 3-Ureidopropionate (R02269, EC 3.5.2.2). Catalysed by dihydropyrimidinase: AcetOri_orf04215.
(3) 3-Ureidopropionate <=> beta-Alanine. 3-Ureidopropionate + H2O <=> beta-Alanine + CO2 + Ammonia (R00905, EC 3.5.1.6). Catalysed by beta-ureidopropionase / N-carbamoyl-L-amino-acid hydrolase: AcetOri_orf04204, AcetOri_orf04225.
(4) New starting compound: Thymine <=> (R)-5,6-Dihydrothymine. Reaction R01415 or R11026. No gene is listed for this step.
(5) (R)-5,6-Dihydrothymine <=> (R)-3-Ureidoisobutyrate. (R)-5,6-Dihydrothymine + H2O <=> (R)-3-Ureidoisobutyrate (R03055, EC 3.5.2.2). Catalysed by dihydropyrimidinase: AcetOri_orf04215.
(6) (R)-3-Ureidoisobutyrate <=> (R)-3-Amino-2-methylpropanoate. (R)-3-Ureidoisobutyrate + H2O <=> (R)-3-Amino-2-methylpropanoate + CO2 + Ammonia (R04666, EC 3.5.1.6). Catalysed by beta-ureidopropionase / N-carbamoyl-L-amino-acid hydrolase: AcetOri_orf04204, AcetOri_orf04225.

## Adenine ribonucleotide biosynthesis, IMP => ADP,ATP (module M00049, complete in this genome)
(1) IMP <=> N6-(1,2-Dicarboxyethyl)-AMP. GTP + IMP + L-Aspartate <=> GDP + Orthophosphate + N6-(1,2-Dicarboxyethyl)-AMP (R01135, EC 6.3.4.4). Catalysed by adenylosuccinate synthase: AcetOri_orf03415.
(2) N6-(1,2-Dicarboxyethyl)-AMP <=> AMP. N6-(1,2-Dicarboxyethyl)-AMP <=> Fumarate + AMP (R01083, EC 4.3.2.2). Catalysed by adenylosuccinate lyase: AcetOri_orf00433.
(3) AMP <=> ADP. ATP + AMP <=> 2 ADP (R00127, EC 2.7.4.3). Catalysed by adenylate kinase: AcetOri_orf05038.
(4) ADP <=> ATP. ATP + NDP <=> ADP + Nucleoside triphosphate (R00331, EC 2.7.4.6). Catalysed by nucleoside-diphosphate kinase: AcetOri_orf04539.

## Pentose phosphate pathway, non-oxidative phase, fructose-6P => ribose-5P (module M00007, complete in this genome)
(1) D-Fructose 6-phosphate + D-Glyceraldehyde 3-phosphate <=> D-Erythrose 4-phosphate + D-Xylulose 5-phosphate (R01067, EC 2.2.1.1). Catalysed by transketolase: AcetOri_orf01935, AcetOri_orf03088.
(2) D-Erythrose 4-phosphate + D-Fructose 6-phosphate <=> Sedoheptulose 7-phosphate + D-Glyceraldehyde 3-phosphate. Sedoheptulose 7-phosphate + D-Glyceraldehyde 3-phosphate <=> D-Erythrose 4-phosphate + D-Fructose 6-phosphate (R08575, EC 2.2.1.2). Catalysed by transaldolase / glucose-6-phosphate isomerase: AcetOri_orf01936.
(3) Sedoheptulose 7-phosphate + D-Glyceraldehyde 3-phosphate <=> D-Ribose 5-phosphate + D-Xylulose 5-phosphate (R01641, EC 2.2.1.1). Catalysed by transketolase: AcetOri_orf01935, AcetOri_orf03088.
(4) D-Xylulose 5-phosphate <=> D-Ribulose 5-phosphate. D-Ribulose 5-phosphate <=> D-Xylulose 5-phosphate (R01529, EC 5.1.3.1). Catalysed by ribulose-phosphate 3-epimerase: AcetOri_orf04883.
(5) D-Ribulose 5-phosphate <=> D-Ribose 5-phosphate. Reaction R01056. No gene is listed for this step.

## Assimilatory sulfate reduction, sulfate => H2S (module M00176, complete in this genome)
(1) Sulfate <=> Adenylyl sulfate. ATP + Sulfate <=> Diphosphate + Adenylyl sulfate (R00529, EC 2.7.7.4). Catalysed by bifunctional enzyme CysN/CysC: AcetOri_orf00361; sulfate adenylyltransferase subunit 2: AcetOri_orf00360.
(2) Adenylyl sulfate <=> 3'-Phosphoadenylyl sulfate. ATP + Adenylyl sulfate <=> ADP + 3'-Phosphoadenylyl sulfate (R00509, EC 2.7.1.25). Catalysed by bifunctional enzyme CysN/CysC: AcetOri_orf00361.
(3) 3'-Phosphoadenylyl sulfate <=> Sulfite. Thioredoxin + 3'-Phosphoadenylyl sulfate <=> Thioredoxin disulfide + Sulfite + Adenosine 3',5'-bisphosphate (R02021, EC 1.8.4.8). Catalysed by phosphoadenosine phosphosulfate reductase: AcetOri_orf00356.
(4) Sulfite <=> Hydrogen sulfide. Hydrogen sulfide + 3 NADP+ + 3 H2O <=> Sulfite + 3 NADPH + 3 H+ (R00858, EC 1.8.1.2). Catalysed by sulfite reductase (NADPH) flavoprotein alpha-component: AcetOri_orf04768; sulfite reductase (NADPH) hemoprotein beta-component: AcetOri_orf00368.

## Glycine cleavage system (module M00621, complete in this genome)
(1) Glycine + Lipoylprotein <=> [Protein]-S8-aminomethyldihydrolipoyllysine + CO2 (R03425, EC 1.4.4.2). Catalysed by glycine cleavage system P protein (glycine dehydrogenase): AcetOri_orf03567.
(2) [Protein]-S8-aminomethyldihydrolipoyllysine + Tetrahydrofolate <=> Dihydrolipoylprotein + 5,10-Methylenetetrahydrofolate + Ammonia (R04125, EC 2.1.2.10). Catalysed by glycine cleavage system T protein (aminomethyltransferase): AcetOri_orf03565.
(3) Dihydrolipoylprotein <=> Lipoylprotein. Dihydrolipoylprotein + NAD+ <=> Lipoylprotein + NADH + H+ (R03815, EC 1.8.1.4). Catalysed by dihydrolipoyl dehydrogenase: AcetOri_orf00445, AcetOri_orf01494.
(4) From the substrate of step 2: Glycine + Tetrahydrofolate <=> Ammonia + 5,10-Methylenetetrahydrofolate. Glycine + Tetrahydrofolate + NAD+ <=> 5,10-Methylenetetrahydrofolate + Ammonia + CO2 + NADH + H+ (R01221, EC 1.4.1.27). Catalysed by glycine cleavage system P protein (glycine dehydrogenase): AcetOri_orf03567; dihydrolipoyl dehydrogenase: AcetOri_orf00445, AcetOri_orf01494; glycine cleavage system T protein (aminomethyltransferase): AcetOri_orf03565; glycine cleavage system H protein: AcetOri_orf03566.

## Leucine biosynthesis, 2-oxoisovalerate => 2-oxoisocaproate (module M00432, complete in this genome)
(1) 3-Methyl-2-oxobutanoic acid + Acetyl-CoA <=> alpha-Isopropylmalate. alpha-Isopropylmalate + CoA <=> Acetyl-CoA + 3-Methyl-2-oxobutanoic acid + H2O (R01213, EC 2.3.3.13). Catalysed by 2-isopropylmalate synthase: AcetOri_orf03193.
(2) alpha-Isopropylmalate => (2R,3S)-3-Isopropylmalate. alpha-Isopropylmalate <=> 2-Isopropylmaleate + H2O (R03968, EC 4.2.1.33). Catalysed by 3-isopropylmalate/(R)-2-methylmalate dehydratase large subunit: AcetOri_orf01145; 3-isopropylmalate/(R)-2-methylmalate dehydratase small subunit: AcetOri_orf01142. Then: (2R,3S)-3-Isopropylmalate <=> 2-Isopropylmaleate + H2O (R04001, EC 4.2.1.33). Catalysed by 3-isopropylmalate/(R)-2-methylmalate dehydratase large subunit: AcetOri_orf01145; 3-isopropylmalate/(R)-2-methylmalate dehydratase small subunit: AcetOri_orf01142.
(3) (2R,3S)-3-Isopropylmalate <=> 4-Methyl-2-oxopentanoate. (2R,3S)-3-Isopropylmalate + NAD+ <=> (2S)-2-Isopropyl-3-oxosuccinate + NADH + H+ (R04426, EC 1.1.1.85). Catalysed by 3-isopropylmalate dehydrogenase: AcetOri_orf01141. Then: 4-Methyl-2-oxopentanoate + CO2 <=> (2S)-2-Isopropyl-3-oxosuccinate (R01652). Non-enzymatic.

## Fatty acid biosynthesis, initiation (module M00082, complete in this genome)
(1) Acetyl-CoA <=> Malonyl-CoA. ATP + Acetyl-CoA + HCO3- <=> ADP + Orthophosphate + Malonyl-CoA (R00742, EC 6.4.1.2). Catalysed by acetyl-CoA carboxylase, biotin carboxylase subunit: AcetOri_orf02725; acetyl-CoA carboxylase carboxyl transferase subunit alpha: AcetOri_orf01440; acetyl-CoA carboxylase carboxyl transferase subunit beta: AcetOri_orf02913; acetyl-CoA carboxylase biotin carboxyl carrier protein: AcetOri_orf02724.
(2) Malonyl-CoA <=> Malonyl-[acyl-carrier protein]. Malonyl-CoA + Acyl-carrier protein <=> CoA + Malonyl-[acyl-carrier protein] (R01626, EC 2.3.1.39). Catalysed by [acyl-carrier-protein] S-malonyltransferase: AcetOri_orf00389.
(3) From the substrate of step 1: Acetyl-CoA <=> Acetyl-[acyl-carrier protein]. Reaction R01624. No gene is listed for this step.
(4) Acetyl-[acyl-carrier protein] + Malonyl-[acyl-carrier protein] <=> Acetoacetyl-[acp]. Reaction R04355 (AcetOri_orf02562, AcetOri_orf00384), as in step 1 of module M00083.
* Alternative to steps 3-4: Acetyl-CoA + Malonyl-[acyl-carrier protein] <=> Acetoacetyl-[acp]. Acetyl-CoA + Malonyl-[acyl-carrier protein] <=> Acetoacetyl-[acp] + CoA + CO2 (R10707, EC 2.3.1.180). Catalysed by 3-oxoacyl-[acyl-carrier-protein] synthase III: AcetOri_orf01119.

## dTDP-L-Rha biosynthesis, Glc-1P => dTDP-L-Rha (module M00793, complete in this genome)
(1) D-Glucose 1-phosphate <=> dTDP-glucose. dTTP + D-Glucose 1-phosphate <=> Diphosphate + dTDP-glucose (R02328, EC 2.7.7.24). Catalysed by glucose-1-phosphate thymidylyltransferase: AcetOri_orf02188, AcetOri_orf02831.
(2) dTDP-glucose <=> dTDP-4-oxo-6-deoxy-D-glucose. dTDP-glucose <=> dTDP-4-oxo-6-deoxy-D-glucose + H2O (R06513, EC 4.2.1.46). Catalysed by dTDP-glucose 4,6-dehydratase: AcetOri_orf02187, AcetOri_orf02829.
(3) dTDP-4-oxo-6-deoxy-D-glucose <=> dTDP-4-dehydro-beta-L-rhamnose (R06514, EC 5.1.3.13). Catalysed by dTDP-4-dehydrorhamnose 3,5-epimerase: AcetOri_orf02832.
(4) dTDP-4-dehydro-beta-L-rhamnose <=> dTDP-L-rhamnose. dTDP-L-rhamnose + NADP+ <=> dTDP-4-dehydro-beta-L-rhamnose + NADPH + H+ (R02777, EC 1.1.1.133). Catalysed by dTDP-4-dehydrorhamnose reductase: AcetOri_orf02833.

## Serine biosynthesis, glycerate-3P => serine (module M00020, complete in this genome)
(1) 3-Phospho-D-glycerate <=> 3-Phosphonooxypyruvate. 3-Phospho-D-glycerate + NAD+ <=> 3-Phosphonooxypyruvate + NADH + H+ (R01513, EC 1.1.1.95). Catalysed by D-3-phosphoglycerate dehydrogenase / 2-oxoglutarate reductase: AcetOri_orf00411.
(2) 3-Phosphonooxypyruvate <=> O-Phospho-L-serine. O-Phospho-L-serine + 2-Oxoglutarate <=> 3-Phosphonooxypyruvate + L-Glutamate (R04173, EC 2.6.1.52). Catalysed by phosphoserine aminotransferase: AcetOri_orf03062.
(3) O-Phospho-L-serine <=> L-Serine. O-Phospho-L-serine + H2O <=> L-Serine + Orthophosphate (R00582, EC 3.1.3.3). Catalysed by phosphoserine phosphatase: AcetOri_orf04636.

## Proline biosynthesis, glutamate => proline (module M00015, complete in this genome)
(1) L-Glutamate <=> L-Glutamyl 5-phosphate. ATP + L-Glutamate <=> ADP + L-Glutamyl 5-phosphate (R00239, EC 2.7.2.11). Catalysed by glutamate 5-kinase: AcetOri_orf04720.
(2) L-Glutamyl 5-phosphate <=> L-Glutamate 5-semialdehyde. L-Glutamate 5-semialdehyde + Orthophosphate + NADP+ <=> L-Glutamyl 5-phosphate + NADPH + H+ (R03313, EC 1.2.1.41). Catalysed by glutamate-5-semialdehyde dehydrogenase: AcetOri_orf02103.
(3) L-Glutamate 5-semialdehyde <=> (S)-1-Pyrroline-5-carboxylate. L-Glutamate 5-semialdehyde <=> (S)-1-Pyrroline-5-carboxylate + H2O (R03314). Non-enzymatic.
(4) (S)-1-Pyrroline-5-carboxylate <=> L-Proline. L-Proline + NADP+ <=> (S)-1-Pyrroline-5-carboxylate + NADPH + H+ (R01251, EC 1.5.1.2). Catalysed by pyrroline-5-carboxylate reductase: AcetOri_orf02968.

## Phosphatidylcholine (PC) biosynthesis, PE => PC (module M00091, complete in this genome)
(1) Phosphatidylethanolamine <=> Phosphatidyl-N-methylethanolamine. S-Adenosyl-L-methionine + Phosphatidylethanolamine <=> S-Adenosyl-L-homocysteine + Phosphatidyl-N-methylethanolamine (R02056, EC 2.1.1.17). Catalysed by phosphatidylethanolamine/phosphatidyl-N-methylethanolamine N-methyltransferase: AcetOri_orf01095.
(2) Phosphatidyl-N-methylethanolamine <=> Phosphatidyl-N-dimethylethanolamine. S-Adenosyl-L-methionine + Phosphatidyl-N-methylethanolamine <=> S-Adenosyl-L-homocysteine + Phosphatidyl-N-dimethylethanolamine (R03424, EC 2.1.1.71). Catalysed by phosphatidylethanolamine/phosphatidyl-N-methylethanolamine N-methyltransferase: AcetOri_orf01095.
(3) Phosphatidyl-N-dimethylethanolamine <=> Phosphatidylcholine. S-Adenosyl-L-methionine + Phosphatidyl-N-dimethylethanolamine <=> S-Adenosyl-L-homocysteine + Phosphatidylcholine (R01320, EC 2.1.1.71). Catalysed by phosphatidylethanolamine/phosphatidyl-N-methylethanolamine N-methyltransferase: AcetOri_orf01095.

## Phosphatidylethanolamine (PE) biosynthesis, PA => PS => PE (module M00093, complete in this genome)
(1) Phosphatidate <=> CDP-diacylglycerol. CTP + Phosphatidate <=> Diphosphate + CDP-diacylglycerol (R01799, EC 2.7.7.41). Catalysed by phosphatidate cytidylyltransferase: AcetOri_orf01736.
(2) CDP-diacylglycerol <=> Phosphatidylserine. CDP-diacylglycerol + L-Serine <=> CMP + Phosphatidylserine (R01800, EC 2.7.8.8). Catalysed by CDP-diacylglycerol---serine O-phosphatidyltransferase: AcetOri_orf01457.
(3) Phosphatidylserine <=> Phosphatidylethanolamine. Phosphatidylserine <=> Phosphatidylethanolamine + CO2 (R02055, EC 4.1.1.65). Catalysed by phosphatidylserine decarboxylase: AcetOri_orf01455.

## Arginine biosynthesis, ornithine => arginine (module M00844, complete in this genome)
(1) Carbamoyl phosphate + L-Ornithine <=> L-Citrulline. Carbamoyl phosphate + L-Ornithine <=> Orthophosphate + L-Citrulline (R01398, EC 2.1.3.3). Catalysed by ornithine carbamoyltransferase: AcetOri_orf01590.
(2) L-Citrulline + L-Aspartate <=> N-(L-Arginino)succinate. ATP + L-Citrulline + L-Aspartate <=> AMP + Diphosphate + N-(L-Arginino)succinate (R01954, EC 6.3.4.5). Catalysed by argininosuccinate synthase: AcetOri_orf00719.
(3) N-(L-Arginino)succinate <=> L-Arginine + Fumarate. N-(L-Arginino)succinate <=> Fumarate + L-Arginine (R01086, EC 4.3.2.1). Catalysed by argininosuccinate lyase: AcetOri_orf04866.

## GDP-Man biosynthesis, Fru-6P => GDP-Man (module M01000, complete in this genome)
(1) D-Fructose 6-phosphate <=> D-Mannose 6-phosphate. D-Mannose 6-phosphate <=> D-Fructose 6-phosphate (R00772, EC 5.3.1.8). Catalysed by mannose-1-phosphate guanylyltransferase / mannose-6-phosphate isomerase: AcetOri_orf01104.
(2) D-Mannose 6-phosphate <=> D-Mannose 1-phosphate (R01818, EC 5.4.2.8). Catalysed by phosphomannomutase: AcetOri_orf03645.
(3) D-Mannose 1-phosphate <=> GDP-mannose. GTP + D-Mannose 1-phosphate <=> Diphosphate + GDP-mannose (R00885, EC 2.7.7.13). Catalysed by mannose-1-phosphate guanylyltransferase / mannose-6-phosphate isomerase: AcetOri_orf01104.

## Polyamine biosynthesis, arginine => ornithine => putrescine (module M00134, complete in this genome)
(1) L-Arginine <=> L-Ornithine. L-Arginine + H2O <=> L-Ornithine + Urea (R00551, EC 3.5.3.1). Catalysed by arginase: AcetOri_orf04806.
(2) L-Ornithine <=> Putrescine. L-Ornithine <=> Putrescine + CO2 (R00670, EC 4.1.1.17). Catalysed by ornithine decarboxylase: AcetOri_orf02718.

## Glutathione biosynthesis, glutamate => glutathione (module M00118, complete in this genome)
(1) L-Glutamate <=> gamma-L-Glutamyl-L-cysteine. ATP + L-Glutamate + L-Cysteine <=> ADP + Orthophosphate + gamma-L-Glutamyl-L-cysteine (R00894, EC 6.3.2.2). Catalysed by glutamate---cysteine ligase: AcetOri_orf01181.
(2) gamma-L-Glutamyl-L-cysteine <=> Glutathione. ATP + gamma-L-Glutamyl-L-cysteine + Glycine <=> ADP + Orthophosphate + Glutathione (R00497, EC 6.3.2.3). Catalysed by glutathione synthase: AcetOri_orf01097.

## Phosphate acetyltransferase-acetate kinase pathway, acetyl-CoA => acetate (module M00579, complete in this genome)
(1) Acetyl-CoA <=> Acetyl phosphate. Acetyl-CoA + Orthophosphate <=> CoA + Acetyl phosphate (R00230, EC 2.3.1.8). Catalysed by phosphate acetyltransferase: AcetOri_orf03706.
(2) Acetyl phosphate <=> Acetate. ATP + Acetate <=> ADP + Acetyl phosphate (R00315, EC 2.7.2.1). Catalysed by acetate kinase: AcetOri_orf03707.
